Reactions with no subsystem in an organism or community that the file does not name (part 3 of 5)
Subsystem of bin_145 (David-Lee86/min-com-choc), a genome-scale metabolic model of an organism or community that the file does not name. It holds 854 reactions and 776 genes.

359. alanine-phenylalanine-proline arylamidase (3.4.11.4-RXN)
   a tripeptide + H2O -> a proteinogenic amino acid + a dipeptide  (cytosol)
   Genes: (bin_145_contig18_9654_10397_-) or (bin_145_contig18_10689_10841_-)

360. RXN-17874
   an N-terminal-L-methionyl-L-cysteinyl-[protein] + H2O -> an N-terminal L-cysteinyl-[protein] + L-methionine  (cytosol)
   Genes: (bin_145_contig4_726_1520_-) or (bin_145_contig25_4264_5148_+)

361. RXN-17881
   an N-terminal L-cysteinyl-[protein] + hydrogen peroxide -> an N-terminal 3-sulfeno-L-alanyl-[protein] + H2O  (cytosol)

362. RXN-17882
   an N-terminal 3-sulfeno-L-alanyl-[protein] + hydrogen peroxide -> an N-terminal 3-sulfino-L-alanyl-[protein] + H2O  (cytosol)

363. RXN-17883
   an N-terminal 3-sulfino-L-alanyl-[protein] + hydrogen peroxide -> an N-terminal 3-sulfo-L-alanyl-[protein] + H2O + H+  (cytosol)

364. RXN0-5267.cp (TRANS-RXN-395)
   4 H+ [extracellular] -> 4 H+ [cytosol]

365. S-adenosyl-L-methionine:tRNA (cytidine34/5-carboxymethylaminomethyluridine34-2'-O)-methyltransferase (RXN-11860)
   S-adenosyl-L-methionine + a cytidine34 in tRNA -> a 2'-O-methylcytidine34 in tRNA + S-adenosyl-L-homocysteine + H+  (cytosol)
   Genes: bin_145_contig5_37025_37498_-

366. 16S rRNA (guanine1516-N2)-methyltransferase (RXN0-6731)
   S-adenosyl-L-methionine + a guanine1516 in 16S rRNA -> an N2-methylguanine1516 in 16S rRNA + S-adenosyl-L-homocysteine + H+  (cytosol)
   Genes: bin_145_contig19_38311_39081_+

367. RXN-19583
   S-fenclorimyl-L-cysteine + H2O -> 6-chloro-2-phenyl-4-sulfanylpyrimidine + pyruvate + ammonium  (cytosol)
   Genes: (bin_145_contig26_31895_33016_-) or (bin_145_contig26_33021_33191_-)

368. RXN1YI0-21
   dioxygen [extracellular] + 4 H+ [extracellular] + 4 e- [cytosol] -> 2 H2O [extracellular]

369. RXN-17877
   an N-terminal-L-methionyl-L-threonyl-[protein] + H2O -> an N-terminal L-threonyl-[protein] + L-methionine  (cytosol)
   Genes: (bin_145_contig4_726_1520_-) or (bin_145_contig25_4264_5148_+)

370. 68000-M signalpeptide hydrolase (3.4.24.70-RXN)
   H2O + an oligopeptide -> 2 a peptide  (cytosol)
   Genes: bin_145_contig19_36263_38230_+

371. RXN0-6998
   S-adenosyl-L-methionine + adenine2030 in 23S rRNA -> an N6-methyladenine2030 in 23S rRNA + S-adenosyl-L-homocysteine + H+  (cytosol)
   Genes: (bin_145_contig19_35591_35896_-) or (bin_145_contig19_35055_35579_-)

372. RXN-17873
   an N-terminal-L-methionyl-L-alanyl-[protein] + H2O -> an N-terminal L-alanyl-[protein] + L-methionine  (cytosol)
   Genes: (bin_145_contig4_726_1520_-) or (bin_145_contig25_4264_5148_+)

373. 6,7-dihydropteridine reductase (RXN-13909)
   an N10-formyltetrahydrofolate + NAD+ <-> an N10-formyl-7,8-dihydrofolate + NADH + H+  (cytosol)
   Genes: bin_145_contig14_153689_154843_+

374. L-methionine aminopeptidase (3.4.11.18-RXN)
   a peptide with an N-terminal L-methionine + H2O -> L-methionine + a peptide  (cytosol)
   Genes: (bin_145_contig4_726_1520_-) or (bin_145_contig25_4264_5148_+)

375. RXN-17876
   an N-terminal-L-methionyl-L-seryl-[protein] + H2O -> an N-terminal L-seryl-[protein] + L-methionine  (cytosol)
   Genes: (bin_145_contig4_726_1520_-) or (bin_145_contig25_4264_5148_+)

376. 2',3'-cyclic-nucleotide 3'-phosphodiesterase (RXN-12059)
   cytidine 2',3'-cyclic monophosphate + H2O -> H+ + cytidine 2'-monophosphate  (cytosol)
   Genes: (bin_145_contig25_22046_22276_+) or (bin_145_contig25_22200_22592_+)

377. 2',3'-cyclic-nucleotide 3'-phosphodiesterase (RXN-12057)
   adenosine 2',3'-cyclic monophosphate + H2O -> H+ + adenosine 2'-monophosphate  (cytosol)
   Genes: (bin_145_contig25_22046_22276_+) or (bin_145_contig25_22200_22592_+)

378. RXN-21230
   a 6,7-dihydropteridine -> a 7,8-dihydropteridine  (cytosol)

379. 2',3'-cyclic-nucleotide 3'-phosphodiesterase (3.1.4.37-RXN)
   a ribonucleoside 2',3'-cyclic phosphate + H2O -> a ribonucleoside 2'-phosphate + H+  (cytosol)
   Genes: (bin_145_contig25_22046_22276_+) or (bin_145_contig25_22200_22592_+)

380. 2',3'-cyclic-nucleotide 3'-phosphodiesterase (RXN-12058)
   guanosine 2',3'-cyclic monophosphate + H2O -> H+ + guanosine 2'-monophosphate  (cytosol)
   Genes: (bin_145_contig25_22046_22276_+) or (bin_145_contig25_22200_22592_+)

381. 2',3'-cyclic-nucleotide 3'-phosphodiesterase (RXN-12060)
   uridine 2'3'-cyclic monophosphate + H2O -> H+ + uridine 2'-monophosphate  (cytosol)
   Genes: (bin_145_contig25_22046_22276_+) or (bin_145_contig25_22200_22592_+)

382. Sorbitol-6-phosphate phosphohydrolase (SORBITOL-6-PHOSPHATASE-RXN)
   D-sorbitol 6-phosphate + H2O -> D-sorbitol + phosphate  (cytosol)

383. RXN0-5265
   dioxygen + 4 H+ + 4 e- -> 2 H2O  (cytosol)

384. glycerol-2-phosphatase (GLYCEROL-2-PHOSPHATASE-RXN)
   glycerol 2-phosphate + H2O -> glycerol + phosphate  (cytosol)
   Genes: bin_145_contig14_150381_151184_+

385. proton transport via diffusion (extracellular to periplasm) (RXN-14452)
   H+ [cytosol] -> H+ [extracellular]

386. protein kinase (PROTEIN-KINASE-RXN)
   ATP + a [protein]-(L-serine/L-threonine) -> ADP + a [protein] (L-serine/L-threonine) phosphate + H+  (cytosol)
   Genes: (bin_145_contig14_158253_158723_-) or (bin_145_contig11_78746_79360_+) or (bin_145_contig14_33482_33985_+) or (bin_145_contig12_348_764_-) or (bin_145_contig14_157306_157566_-) or (bin_145_contig5_37861_38529_-) or (bin_145_contig12_42_278_-) or (bin_145_contig28_85954_87165_-) or (bin_145_contig12_844_1458_-) or (bin_145_contig14_34011_35144_+) or (bin_145_contig24_51140_51511_-) or (bin_145_contig14_157625_158020_-) or (bin_145_contig14_158074_158235_-) or (bin_145_contig17_40805_41239_-) or (bin_145_contig5_1891_2076_+) or (bin_145_contig18_6900_8372_+) or (bin_145_contig11_77681_77845_+) or (bin_145_contig11_79296_80066_+) or (bin_145_contig11_77166_77645_+) or (bin_145_contig5_1101_1823_+) or (bin_145_contig24_50151_51179_-) or (bin_145_contig17_40191_40781_-) or (bin_145_contig11_80759_83320_-) or (bin_145_contig5_38523_38909_-) or (bin_145_contig11_77842_78753_+) or (bin_145_contig12_1430_2143_-)

387. RXN0-6576
   S-adenosyl-L-methionine + tellurite -> methanetelluronate + S-adenosyl-L-homocysteine  (cytosol)
   Genes: bin_145_contig14_104129_104374_+

388. Magnesium (Mg+2) ABC transporter (ubtake, periplasm) (TRANS-RXN-250)
   ATP [cytosol] + Mg2+ [extracellular] + H2O [cytosol] -> ADP [cytosol] + Mg2+ [cytosol] + phosphate [cytosol] + H+ [cytosol]
   Genes: (bin_145_contig25_38766_39347_+) or (bin_145_contig25_39662_41482_+) or (bin_145_contig25_39334_39621_+)

389. glutathione transferase (RXN-19609)
   2,2-dichloroacetate + H2O -> glyoxylate + 2 chloride + 2 H+  (cytosol)
   Genes: (bin_145_contig25_217771_218751_+) or (bin_145_contig19_2478_3080_+)

390. pyridoxal phosphatase (RXN-14181)
   pyridoxine 5'-phosphate + H2O -> pyridoxine + phosphate  (cytosol)
   Genes: bin_145_contig22_87031_87678_+

391. RXN-19312
   a 2-lysophosphatidylethanolamine + H2O -> a carboxylate + sn-glycero-3-phosphoethanolamine + H+  (cytosol)
   Genes: bin_145_contig22_85771_86856_+

392. glycerophosphorylethanolamine phosphodiesterase (RXN-14160)
   sn-glycero-3-phosphoethanolamine + H2O -> sn-glycerol 3-phosphate + ethanolamine + H+  (cytosol)
   Genes: bin_145_contig24_68856_69440_-

393. pyridoxal phosphatase (3.1.3.74-RXN)
   pyridoxal 5'-phosphate + H2O -> pyridoxal + phosphate  (cytosol)
   Genes: bin_145_contig22_87031_87678_+

394. pyridoxal phosphatase (RXN-14046)
   pyridoxamine 5'-phosphate + H2O -> pyridoxamine + phosphate  (cytosol)
   Genes: bin_145_contig22_87031_87678_+

395. Sarcosine:oxygen oxidoreductase (demethylating) (SARCOX-RXN)
   dioxygen + H2O + sarcosine -> glycine + formaldehyde + hydrogen peroxide  (cytosol)
   Genes: (bin_145_contig19_9549_10247_+) or (bin_145_contig19_10169_10879_+)

396. 16S PsiI516 synthase (RXN-11833)
   a uridine516 in 16S rRNA <-> a 16S rRNA pseudouridine516  (cytosol)
   Genes: (bin_145_contig13_85621_86355_-) or (bin_145_contig22_89041_89916_-)

397. sugar-phosphatase (SUGAR-PHOSPHATASE-RXN)
   a sugar phosphate + H2O -> a sugar + phosphate  (cytosol)
   Genes: (bin_145_contig5_54600_55589_-) or (bin_145_contig24_131640_132236_-) or (bin_145_contig25_238339_239337_+) or (bin_145_contig24_98599_99414_-) or (bin_145_contig22_87031_87678_+)

398. RXN-19311
   a 1-lysophosphatidylethanolamine + H2O -> a carboxylate + sn-glycero-3-phosphoethanolamine + H+  (cytosol)
   Genes: bin_145_contig22_85771_86856_+

399. RXN-21069
   a lysophospholipid + H2O -> a carboxylate + a glycerophosphodiester + H+  (cytosol)
   Genes: bin_145_contig22_85771_86856_+

400. 2-lysophosphatidylcholine acylhydrolase (LYSOPHOSPHOLIPASE-RXN)
   a 2-lysophosphatidylcholine + H2O -> a carboxylate + sn-glycero-3-phosphocholine + H+  (cytosol)
   Genes: bin_145_contig22_85771_86856_+

401. 2-lysophosphatidylcholine acylhydrolase (RXN-16225)
   a 1-lysophosphatidylcholine + H2O -> a carboxylate + sn-glycero-3-phosphocholine + H+  (cytosol)
   Genes: bin_145_contig22_85771_86856_+

402. RXN-10953
   1D-myo-inositol 5-monophosphate + H2O -> myo-inositol + phosphate  (cytosol)
   Genes: bin_145_contig14_150381_151184_+

403. RXN-10949 (RXN-10954)
   1D-myo-inositol 6-monophosphate + H2O -> myo-inositol + phosphate  (cytosol)
   Genes: bin_145_contig14_150381_151184_+

404. RXN-15035
   1-(oleoyl)-sn-glycero-3-phosphoethanolamine + H2O -> sn-glycero-3-phosphoethanolamine + oleate + H+  (cytosol)
   Genes: bin_145_contig22_85771_86856_+

405. myo-Inositol 1-phosphate phosphahydrolase (RXN0-5408)
   H2O + 1D-myo-inositol 1-monophosphate -> myo-inositol + phosphate  (cytosol)
   Genes: bin_145_contig14_150381_151184_+

406. myo-Inositol 1-phosphate phosphahydrolase (RXN-10949)
   a myo-inositol monophosphate + H2O -> myo-inositol + phosphate  (cytosol)
   Genes: bin_145_contig14_150381_151184_+

407. acid phosphatase (RXNQT-4191)
   thiamine phosphate + H2O -> thiamine + phosphate  (cytosol)
   Genes: bin_145_contig25_273197_274261_+

408. RXN-10949 (RXN-7253)
   1D-myo-inositol 2-monophosphate + H2O -> myo-inositol + phosphate  (cytosol)
   Genes: bin_145_contig14_150381_151184_+

409. myo-Inositol 4-phosphate phosphahydrolase (RXN-10952)
   1D-myo-inositol 4-monophosphate + H2O -> myo-inositol + phosphate  (cytosol)
   Genes: bin_145_contig14_150381_151184_+

410. L-lysyl-D-alanine carboxypeptidase (3.4.17.13-RXN)
   N-acetyl-D-glucosaminyl-N-acetylmuramoyl-L-alanyl-D-glutamyl-6-carboxy-L-lysyl-D-alanine + H2O -> N-acetyl-D-glucosaminyl-N-acetylmuramoyl-L-alanyl-D-glutamyl-6-carboxy-L-lysine + D-alanine  (cytosol)
   Genes: bin_145_contig13_83730_84311_+

411. RXN0-5383
   lipid A-core oligosaccharide (E. coli K-12 core type) + di-trans,octa-cis-undecaprenyl diphosphate -> lipid A-core 1-diphosphate + di-trans,octa-cis-undecaprenyl phosphate  (cytosol)
   Genes: bin_145_contig13_80486_81184_+

412. RXN-16281
   α-D-Kdo-(2→4)-α-D-Kdo-(2→6)-lipid A (E. coli) + di-trans,octa-cis-undecaprenyl diphosphate -> α-D-Kdo-(2→4)-α-D-Kdo-(2→6)-lipid A 1-diphosphate + di-trans,octa-cis-undecaprenyl phosphate  (cytosol)
   Genes: bin_145_contig13_80486_81184_+

413. tRNA (uracil-2'-O-)-methyltransferase (2.1.1.34-RXN)
   S-adenosyl-L-methionine + a guanosine18 in tRNA -> a 2'-O-methylguanosine18 in tRNA + S-adenosyl-L-homocysteine + H+  (cytosol)
   Genes: (bin_145_contig14_149524_150261_-) or (bin_145_contig24_123180_123890_+) or (bin_145_contig5_37025_37498_-)

414. cystathionine gamma-lyase (HOMOSERDEAM-RXN)
   L-homoserine -> 2-oxobutanoate + ammonium  (cytosol)
   Genes: (bin_145_contig14_55934_56905_+) or (bin_145_contig5_67295_68245_+) or (bin_145_contig26_31895_33016_-) or (bin_145_contig26_33021_33191_-) or (bin_145_contig14_147604_148398_-) or (bin_145_contig14_148476_148817_-) or (bin_145_contig5_67038_67298_+) or (bin_145_contig14_70425_70691_-) or (bin_145_contig14_70698_71144_-)

415. cystathionine gamma-lyase (RXN-15130)
   L-cystathionine + H2O -> L-cysteine + 2-oxobutanoate + ammonium  (cytosol)
   Genes: (bin_145_contig14_55934_56905_+) or (bin_145_contig5_67295_68245_+) or (bin_145_contig26_31895_33016_-) or (bin_145_contig26_33021_33191_-) or (bin_145_contig14_147604_148398_-) or (bin_145_contig14_148476_148817_-) or (bin_145_contig5_67038_67298_+) or (bin_145_contig14_70425_70691_-) or (bin_145_contig14_70698_71144_-)

416. cystathionine gamma-lyase (LCYSDESULF-RXN)
   L-cysteine + H2O -> pyruvate + hydrogen sulfide + ammonium  (cytosol)
   Genes: (bin_145_contig14_55934_56905_+) or (bin_145_contig5_67295_68245_+) or (bin_145_contig26_31895_33016_-) or (bin_145_contig26_33021_33191_-) or (bin_145_contig14_147604_148398_-) or (bin_145_contig14_148476_148817_-) or (bin_145_contig5_67038_67298_+) or (bin_145_contig14_70425_70691_-) or (bin_145_contig14_70698_71144_-)

417. IscS (RXN-22698)
   L-cysteine + a [molybdopterin synthase sulfurtransferase]-L-cysteine -> L-alanine + a [molybdopterin synthase sulfurtransferase]-S-sulfanyl-L-cysteine  (cytosol)
   Genes: (bin_145_contig14_147604_148398_-) or (bin_145_contig14_148476_148817_-)

418. RXN-22915
   (R)-4'-phosphopantothenoyl-cytidylate + L-cysteine -> (R)-4'-phosphopantothenoyl-L-cysteine + CMP + 2 H+  (cytosol)

419. 23S rRNA (guanosine2251-2'-O)-methyltransferase (RXN-11588)
   S-adenosyl-L-methionine + guanosine2251 in 23S rRNA -> 2-O-methylguanosine2251 in 23S rRNA + S-adenosyl-L-homocysteine + H+  (cytosol)
   Genes: bin_145_contig25_253567_254301_-

420. RXN-14048
   L-cystathionine -> L-cysteine + (2Z)-2-aminobut-2-enoate + H+  (cytosol)

421. RXN-15121
   (2Z)-2-aminobut-2-enoate -> 2-iminobutanoate  (cytosol)

422. RXN-15123
   2-iminobutanoate + H2O + H+ -> 2-oxobutanoate + ammonium  (cytosol)
   Genes: bin_145_contig16_18577_18963_-

423. RXN-14517
   S-adenosyl-L-methionine + guanine37 in tRNAPhe -> an N1-methylguanine37 in tRNAPhe + S-adenosyl-L-homocysteine + H+  (cytosol)
   Genes: bin_145_contig28_111127_111891_-

424. RXN-14049
   L-homoserine -> H+ + (2Z)-2-aminobut-2-enoate + H2O  (cytosol)

425. MJ0883 (gene name) (RXN-12458)
   S-adenosyl-L-methionine + a guanine37 in tRNA -> an N1-methylguanine37 in tRNA + S-adenosyl-L-homocysteine + H+  (cytosol)
   Genes: bin_145_contig28_111127_111891_-

426. RXN0-7022
   UDP-N-acetyl-α-D-muramate + L-alanyl-γ-D-glutamyl-meso-2,6-diaminopimeloyl-D-alanine + ATP -> UDP-N-acetylmuramoyl-L-alanyl-γ-D-glutamyl-meso-2,6-diaminopimeloyl-D-alanine + ADP + phosphate + H+  (cytosol)
   Genes: (bin_145_contig25_237871_238200_-) or (bin_145_contig25_236921_237868_-)

427. xyloglucan XLLG oligosaccharide β-galactosidase (RXN-12400)
   XLLG xyloglucan oligosaccharide + 2 H2O -> XXXG xyloglucan oligosaccharide + 2 Galactose  (cytosol)
   Genes: (bin_145_contig16_77382_78974_-) or (bin_145_contig16_75891_76445_-) or (bin_145_contig16_76345_77358_-)

428. RXN-14409
   aldehydo-D-galactose <-> Galactose  (cytosol)

429. xyloglucan XLXG oligosaccharide β-galactosidase (RXN-12399)
   XLXG xyloglucan oligosaccharide + H2O -> XXXG xyloglucan oligosaccharide + Galactose  (cytosol)
   Genes: (bin_145_contig16_77382_78974_-) or (bin_145_contig16_75891_76445_-) or (bin_145_contig16_76345_77358_-)

430. RXN-19765
   p-nitrophenyl-β-D-galactoside + H2O -> 4-nitrophenol + Galactose + H+  (cytosol)
   Genes: (bin_145_contig16_77382_78974_-) or (bin_145_contig16_75891_76445_-) or (bin_145_contig16_76345_77358_-)

431. 3.2.1.23-RXN
   a β-D-galactoside + H2O -> a non galactosylated galactose acceptor + Galactose  (cytosol)
   Genes: (bin_145_contig16_77382_78974_-) or (bin_145_contig16_75891_76445_-) or (bin_145_contig16_76345_77358_-)

432. 16S rRNA (cytidine1402-2'-O)-methyltransferase (RXN-11637)
   S-adenosyl-L-methionine + a cytidine1402 in 16S rRNA -> S-adenosyl-L-homocysteine + a 2'-O-methylcytidine1402 in 16S rRNA + H+  (cytosol)
   Genes: bin_145_contig25_224287_225162_+

433. xyloglucan XXLG oligosaccharide β-galactosidase (RXN-12398)
   XXLG xyloglucan oligosaccharide + H2O -> XXXG xyloglucan oligosaccharide + Galactose  (cytosol)
   Genes: (bin_145_contig16_77382_78974_-) or (bin_145_contig16_75891_76445_-) or (bin_145_contig16_76345_77358_-)

434. RXN-15952
   an [RNA]-3'-ribonucleoside-2',3'-cyclophosphate + H2O -> an [RNA]-3'-ribunucleoside-2'-phosphate + H+  (cytosol)
   Genes: (bin_145_contig25_22046_22276_+) or (bin_145_contig25_22200_22592_+)

435. R4-RXN
   an organic hydroperoxide + NADH + H+ -> an alcohol + H2O + NAD+  (cytosol)
   Genes: (bin_145_contig5_79527_80276_-) or (bin_145_contig14_92596_92844_+) or (bin_145_contig21_11952_12458_+) or (bin_145_contig14_92858_93124_+) or (bin_145_contig13_54409_54972_-) or (bin_145_contig28_79358_79960_+)

436. RXN-13329
   H+ + 2-iminoacetate + H2O -> glyoxylate + ammonium  (cytosol)

437. RXN-20691
   a reduced + NAD+ -> an oxidized + NADH + H+  (cytosol)

438. RXN-16765
   NADPH -> 1,2-dihydro-β-NADP  (cytosol)

439. endopeptidase (RXN0-5195)
   a protein + H2O -> 2 a peptide + 2 H+  (cytosol)
   Genes: (bin_145_contig4_9451_9774_+) or (bin_145_contig19_36263_38230_+) or (bin_145_contig15_42449_43519_-) or (bin_145_contig15_44689_45060_-) or (bin_145_contig4_8420_8743_+) or (bin_145_contig28_46709_46987_-) or (bin_145_contig28_46155_46715_-) or (bin_145_contig4_8781_9248_+) or (bin_145_contig14_177184_177789_-) or (bin_145_contig24_59808_60128_-) or (bin_145_contig14_80033_80359_+) or (bin_145_contig13_83730_84311_+) or (bin_145_contig15_43610_44167_-) or (bin_145_contig15_44406_44654_-) or (bin_145_contig14_93289_94764_+) or (bin_145_contig25_118019_118522_-) or (bin_145_contig11_14069_14893_+) or (bin_145_contig25_9415_10890_-) or (bin_145_contig28_44670_46106_-) or (bin_145_contig5_60826_61188_-) or (bin_145_contig14_176817_177200_-) or (bin_145_contig24_59321_59827_-) or (bin_145_contig14_80468_81172_+)

440. RXN-20690
   a [lipoyl-carrier protein]-N6-[(R)-dihydrolipoyl]-L-lysine + an organic hydroperoxide -> a [lipoyl-carrier protein]-N6-[(R)-lipoyl]-L-lysine + H2O + an alcohol  (cytosol)
   Genes: (bin_145_contig5_79527_80276_-) or (bin_145_contig14_92596_92844_+) or (bin_145_contig21_11952_12458_+) or (bin_145_contig14_92858_93124_+) or (bin_145_contig13_54409_54972_-) or (bin_145_contig28_79358_79960_+)

441. D-serine ammonia-lyase (DSERDEAM-RXN)
   D-serine -> pyruvate + ammonium  (cytosol)
   Genes: (bin_145_contig22_75887_76015_-) or (bin_145_contig22_75633_75851_-) or (bin_145_contig22_74699_75676_-)

442. ATP phosphohydrolase (protein-secreting) (RXN-11109)
   wound RNA + ATP + H2O -> an unwound RNA + ADP + phosphate + H+  (cytosol)
   Genes: (bin_145_contig14_184098_185075_+) or (bin_145_contig14_183832_184071_+) or (bin_145_contig25_21759_21947_-) or (bin_145_contig22_45219_46511_-) or (bin_145_contig21_541_4143_-) or (bin_145_contig25_19502_20866_-) or (bin_145_contig16_5194_7050_+) or (bin_145_contig13_51355_52731_+) or (bin_145_contig25_20938_21696_-)

443. RXN-18446
   ATP + 3-methylbutanoate + CoA -> diphosphate + AMP + 3-methylbutanoyl-CoA  (cytosol)
   Genes: bin_145_contig7_61593_63548_-

444. RXN-18447
   ATP + isobutanoate + CoA -> diphosphate + AMP + isobutanoyl-CoA  (cytosol)
   Genes: bin_145_contig7_61593_63548_-

445. RXN-8182
   glutarate semialdehyde + NADP+ + H2O <-> glutarate + NADPH + 2 H+  (cytosol)
   Genes: (bin_145_contig25_190192_191010_-) or (bin_145_contig25_191003_191569_-)

446. amino-acid racemase (RXN-20895)
   L-leucine <-> D-leucine  (cytosol)
   Genes: (bin_145_contig22_68159_68851_+) or (bin_145_contig5_85297_86121_+)

447. rxn03012 (RXN-4821)
   H+ + (S)-2,3,4,5-tetrahydrodipicolinate + H2O <-> L-α-amino-ε-keto-pimelate  (cytosol)

448. amino-acid racemase (RXN-20896)
   L-asparagine <-> D-asparagine  (cytosol)
   Genes: (bin_145_contig22_68159_68851_+) or (bin_145_contig5_85297_86121_+)

449. L-lactate dehydrogenase (RXN-7572)
   3-(imidazol-5-yl)lactate + NAD+ <-> 3-(imidazol-5-yl)pyruvate + NADH + H+  (cytosol)
   Genes: bin_145_contig28_106658_107590_-

450. ATP pyrophosphate-lyase (cyclizing) (ADENYLATECYC-RXN)
   ATP -> cyclic-AMP + diphosphate  (cytosol)
   Genes: (bin_145_contig22_64753_65214_+) or (bin_145_contig22_66418_67344_+) or (bin_145_contig22_65157_66398_+)

451. Adenosine 3',5'-phosphate 5'-nucleotidohydrolase (RXN0-5038)
   cyclic-AMP + H2O -> H+ + AMP  (cytosol)
   Genes: (bin_145_contig26_19390_19827_+) or (bin_145_contig26_19721_20080_+) or (bin_145_contig26_19251_19421_+)

452. NG,NG-Dimethyl-L-arginine dimethylamidohydrolase (DIMETHYLARGININASE-RXN)
   H2O + Nω,Nω-dimethyl-L-arginine -> dimethylamine + L-citrulline  (cytosol)
   Genes: bin_145_contig25_184925_185347_-

453. p-aminobenzoate:hexaprenyldiphosphate heaxaprenyltransferase (RXN-14291)
   all-trans-hexaprenyl diphosphate + 4-aminobenzoate <-> 3-all trans-hexaprenyl-4-aminobenzoate + diphosphate  (cytosol)
   Genes: (bin_145_contig7_27600_28292_+) or (bin_145_contig7_28282_28485_+)

454. alpha-D-Glucose 6-phosphate ketol-isomerase (GLUCOSE-6-PHOSPHATE-1-EPIMERASE-RXN)
   α-D-glucose 6-phosphate <-> β-D-glucose 6-phosphate  (cytosol)

455. RXN-14904
   α-D-ribofuranose <-> β-D-ribofuranose  (cytosol)

456. ribose pyranase (RXN0-5305)
   β-D-ribofuranose <-> aldehydo-D-ribose  (cytosol)

457. RXN-14883
   aldehydo-D-ribose <-> D-ribopyranose  (cytosol)

458. RXN-14882
   aldehydo-D-ribose <-> D-ribofuranose  (cytosol)

459. ATP:D-ribose 5-phosphotransferase (RIBOKIN-RXN)
   D-ribofuranose + ATP -> D-ribofuranose 5-phosphate + ADP + H+  (cytosol)
   Genes: bin_145_contig28_12340_13641_-

460. RXN-21526
   a holo-[hydroxymethylbilane synthase] + porphobilinogen -> a holo [hydroxymethylbilane synthase] ES intermediate + ammonium  (cytosol)

461. RXN-21527
   a holo [hydroxymethylbilane synthase] ES intermediate + porphobilinogen -> a [hydroxymethylbilane synthase] ES2 intermediate + ammonium  (cytosol)

462. DOPA dioxygenase (RXN-8460)
   L-dopa + dioxygen -> H+ + 4,5-seco-dopa  (cytosol)
   Genes: bin_145_contig26_13546_14463_+

463. R08837 (RXN-8461)
   4,5-seco-dopa -> H+ + betalamate + H2O  (cytosol)

464. R08825 (RXN-8487)
   L-tyrosine + betalamate -> H+ + portulacaxanthin II + H2O  (cytosol)

465. RXN-22287
   hydrosulfide <-> S2- + H+  (cytosol)

466. RXN-11028
   UDP-N-acetyl-α-D-muramoyl-L-alanyl-γ-D-glutamyl-meso-2,6-diaminopimeloyl-D-alanyl-D-alanine + trans,octacis-decaprenyl phosphate -> Mur2Ac(oyl-L-Ala-γ-D-Glu-DAP-D-Ala-D-Ala)-PP-Dec + UMP  (cytosol)
   Genes: (bin_145_contig22_48806_49900_+) or (bin_145_contig25_73489_74571_-)

467. RXN-11029
   Mur2Ac(oyl-L-Ala-γ-D-Glu-DAP-D-Ala-D-Ala)-PP-Dec + UDP-N-acetyl-α-D-glucosamine <-> H+ + {β-D-GlcNAc-(1→4)-3-O-[L-Ala-γ-D-Glu-DAP-D-Ala-D-Ala]-Mur2Ac}-PP-Dec + UDP  (cytosol)
   Genes: bin_145_contig25_69888_70946_-

468. NADPH2:quinone reductase (QOR-RXN)
   NADPH + 2 a quinone + H+ -> NADP+ + 2 a semiquinone  (cytosol)
   Genes: bin_145_contig7_36155_37138_-

469. RXN-20459
   S-adenosyl-L-methionine <-> (R)-S-adenosyl-L-methionine  (cytosol)

470. Peptidylproline cis-trans-isomerase (PEPTIDYLPROLYL-ISOMERASE-RXN)
   a [protein]-L-proline (ω = 180) <-> a [protein]-L-proline (ω = 0)  (cytosol)
   Genes: (bin_145_contig25_249406_250026_-) or (bin_145_contig25_117549_118019_-) or (bin_145_contig24_13098_13919_-) or (bin_145_contig28_43966_44136_-) or (bin_145_contig22_41304_41636_-) or (bin_145_contig24_28521_29246_-) or (bin_145_contig24_14591_15013_-) or (bin_145_contig28_2801_3295_+) or (bin_145_contig25_105987_106874_+) or (bin_145_contig25_105581_105937_+) or (bin_145_contig28_49718_51025_-) or (bin_145_contig28_42267_43886_-)

471. ribonucleoside-triphosphate reductase (RXN-21262)
   ATP + a reduced thioredoxin -> dATP + an oxidized thioredoxin + H2O  (cytosol)
   Genes: (bin_145_contig16_15812_16276_-) or (bin_145_contig16_16273_16650_-) or (bin_145_contig16_17165_18427_-) or (bin_145_contig16_16938_17159_-)

472. RXN-14290
   dATP + 2 hydroxyl radical -> 2-hydroxy-dATP + H2O  (cytosol)

473. RXN-22388
   dihydrogen phosphate <-> phosphate + H+  (cytosol)

474. ribonucleoside-triphosphate reductase (RXN-21263)
   GTP + a reduced thioredoxin -> dGTP + an oxidized thioredoxin + H2O  (cytosol)
   Genes: (bin_145_contig16_15812_16276_-) or (bin_145_contig16_16273_16650_-) or (bin_145_contig16_17165_18427_-) or (bin_145_contig16_16938_17159_-)

475. dGTP triphosphohydrolase (DGTPTRIPHYDRO-RXN)
   H2O + dGTP -> H+ + triphosphate + 2'-deoxyguanosine  (cytosol)
   Genes: (bin_145_contig25_11198_12454_-) or (bin_145_contig25_10972_11121_-)

476. ribonucleoside-triphosphate reductase (1.17.4.2-RXN)
   a ribonucleoside triphosphate + a reduced thioredoxin -> a 2'-deoxyribonucleoside 5'-triphosphate + an oxidized thioredoxin + H2O  (cytosol)
   Genes: (bin_145_contig16_15812_16276_-) or (bin_145_contig16_16273_16650_-) or (bin_145_contig16_17165_18427_-) or (bin_145_contig16_16938_17159_-)

477. 2-chloroacrylate reductase (RXN-15138)
   (S)-2-chloropropanoate + H2O -> (R)-lactate + chloride + H+  (cytosol)
   Genes: bin_145_contig25_155830_156516_-

478. 23S rRNA (adenine2503-C2)-methyltransferase (RXN-11586)
   2 S-adenosyl-L-methionine + adenine2503 in 23S rRNA + 2 a reduced [2Fe-2S] ferredoxin -> S-adenosyl-L-homocysteine + L-methionine + 5'-deoxyadenosine + a 2-methyladenine2503 in 23S rRNA + 2 an oxidized [2Fe-2S] ferredoxin  (cytosol)
   Genes: (bin_145_contig14_139297_139902_-) or (bin_145_contig14_138732_139313_-)

479. beta-aspartyl dipeptidase (3.4.19.5-RXN)
   a [peptide] with N-terminal β aspartate + H2O -> L-aspartate + a peptide  (cytosol)
   Genes: bin_145_contig16_125352_125939_-

480. Carbamoyl-phosphate:L-aspartate carbamoyltransferase (ASPCARBTRANS-RXN)
   L-aspartate + carbamoyl phosphate <-> H+ + N-carbamoyl-L-aspartate + phosphate  (cytosol)
   Genes: (bin_145_contig16_19521_19979_-) or (bin_145_contig16_19042_19506_-) or (bin_145_contig16_19969_20457_-)

481. (S)-Dihydroorotate amidohydrolase (DIHYDROOROT-RXN)
   (S)-dihydroorotate + H2O <-> H+ + N-carbamoyl-L-aspartate  (cytosol)
   Genes: bin_145_contig18_56520_57509_+

482. RXN-10
   O-ureido-L-homoserine + L-aspartate + ATP -> H+ + canavaninosuccinate + AMP + diphosphate  (cytosol)
   Genes: bin_145_contig5_76781_77992_+

483. 1-(5-Phosphoribosyl)-5-amino-4-carboxyimidazole:L-aspartate ligase (SAICARSYN-RXN)
   ATP + 5-amino-1-(5-phospho-D-ribosyl)imidazole-4-carboxylate + L-aspartate -> H+ + ADP + phosphate + 5'-phosphoribosyl-4-(N-succinocarboxamide)-5-aminoimidazole  (cytosol)
   Genes: bin_145_contig14_89019_89750_-

484. Phenylpyruvate keto-enol-isomerase (PHENYLPYRUVATE-TAUTOMERASE-RXN)
   3-phenyl-2-oxopropanoate <-> enol-phenylpyruvate  (cytosol)

485. RXN-21711
   N-β-aspartyl-L-arginine + H2O -> L-aspartate + L-arginine  (cytosol)
   Genes: bin_145_contig16_125352_125939_-

486. RXN-22285
   hydrogen selenide <-> selenide + 2 H+  (cytosol)

487. (R,S)-2-haloacid dehalogenase (configuration-inverting) (2-HALOACID-DEHALOGENASE-RXN)
   an (S)-2-halocarboxylate + H2O -> a (2R)-2-hydroxyfatty acid + a halide anion + H+  (cytosol)
   Genes: bin_145_contig25_155830_156516_-

488. mannose isomerase (MANNOSE-ISOMERASE-RXN)
   aldehydo-D-mannose <-> keto-D-fructose  (cytosol)
   Genes: bin_145_contig22_22886_24139_-

489. RXN-14515
   keto-D-fructose -> β-D-fructofuranose  (cytosol)

490. ATP:D-fructose 6-phosphotransferase (FRUCTOKINASE-RXN)
   β-D-fructofuranose + ATP <-> H+ + β-D-fructofuranose 6-phosphate + ADP  (cytosol)
   Genes: bin_145_contig28_12340_13641_-

491. RXN-14812
   keto-D-fructose 6-phosphate <-> β-D-fructofuranose 6-phosphate  (cytosol)

492. RXN-20900
   keto-D-fructose + L-lysine -> N6-(D-glucosyl)-L-lysine + H2O  (cytosol)

493. RXN0-3241
   β-aspartyl dipeptide + H2O -> L-aspartate + a proteinogenic amino acid  (cytosol)
   Genes: bin_145_contig16_125352_125939_-

494. rxn11596 (RXN-7587)
   4-imidazolone-5-propanoate + H2O -> formyl-L-isoglutamine  (cytosol)

495. RXN-7592
   formyl-L-isoglutamine + H2O -> L-isoglutamine + formate  (cytosol)

496. RXN-11811
   ammonia + H+ <-> ammonium  (cytosol)

497. RXN-15999
   3,6-anhydro-α-L-galactopyranose <-> 3,6-anhydro-L-galactofuranose  (cytosol)

498. RXN-19546
   felinine -> 3-methyl-3-sulfanylbutan-1-ol + 2-aminoprop-2-enoate  (cytosol)

499. 2-Aminoacrylate aminohydrolase (RXN-8899)
   2-aminoprop-2-enoate + H2O -> pyruvate + ammonium  (cytosol)

500. RXN-15582
   an L-cysteine-S-conjugate <-> a thiol + 2-aminoprop-2-enoate  (cytosol)

501. RXN-14451
   caldariellaquinone + 2 H+ + 2 e- -> caldariellaquinol  (cytosol)

502. tRNA m6t6A37 methyltransferase (RXN0-7114)
   S-adenosyl-L-methionine + an N6-L-threonylcarbamoyladenine37 in tRNA -> an N6-methyl-threonylcarbamoyladenosine 37 in tRNA + S-adenosyl-L-homocysteine + H+  (cytosol)
   Genes: bin_145_contig4_27451_28116_-

503. RXN-22711
   chorismate + ammonia + H+ -> (2S)-2-amino-4-deoxy-chorismate + H2O  (cytosol)

504. RXN-22439
   (2S)-2-amino-4-deoxy-chorismate + ammonia -> 4-amino-4-deoxychorismate + ammonia  (cytosol)

505. RXN-22729
   (2S)-2-amino-4-deoxy-chorismate -> anthranilate + pyruvate + H+  (cytosol)

506. RXN-15651
   2-oxoglutaramate -> 2-hydroxy-5-oxoproline  (cytosol)

507. L-O-Phosphoserine phosphohydrolase (PSERPHOSPHA-RXN)
   L(or D)-O-phosphoserine + H2O + H+ -> D-or-L-serine + phosphate  (cytosol)
   Genes: (bin_145_contig25_149839_150012_-) or (bin_145_contig25_150168_150818_-)

508. azobenzene reductase (AZOBENZENE-REDUCTASE-RXN)
   4-dimethylaminophenylazobenzene + 2 NADPH + 2 H+ -> N,N-dimethyl-1,4-phenylenediamine + aniline + 2 NADP+  (cytosol)
   Genes: bin_145_contig21_4395_4994_+

509. RXN-10016
   autoinducer 2 -> (2S,4S)-2-methyl-2,4-dihydroxydihydrofuran-3-one  (cytosol)

510. RXN-10018
   (2S,4S)-2-methyl-2,4-dihydroxydihydrofuran-3-one + H2O -> (2S,4S)-2-methyl-2,3,3,4-tetrahydroxytetrahydrofuran  (cytosol)

511. RXN-22605
   (S)-lactate + H+ -> (S)-lactic acid  (cytosol)

512. GTP 7,8-8,9-dihydrolase (pyrophosphate-forming) (GTP-CYCLOHYDRO-II-RXN)
   4 H2O + GTP -> 3 H+ + 2 phosphate + 2,5-diamino-6-(5-phospho-D-ribosylamino)pyrimidin-4(3H)-one + formate  (cytosol)
   Genes: (bin_145_contig26_8586_9242_+) or (bin_145_contig21_36634_36792_+) or (bin_145_contig21_36807_37202_+)

513. 2,5-Diamino-6-hydroxy-4-(5-phosphoribosylamino)-pyrimidine (RIBOFLAVINSYNDEAM-RXN)
   H+ + H2O + 2,5-diamino-6-(5-phospho-D-ribosylamino)pyrimidin-4(3H)-one <-> 5-amino-6-(5-phospho-D-ribosylamino)uracil + ammonium  (cytosol)
   Genes: (bin_145_contig28_70424_71305_-) or (bin_145_contig28_70201_70413_-)

514. 5-amino-6-(5-phosphoribitylamino)uracil:NADP+ 1'-oxidoreductase (RIBOFLAVINSYNREDUC-RXN)
   5-amino-6-(5-phospho-D-ribosylamino)uracil + NADPH + H+ -> 5-amino-6-(5-phospho-D-ribitylamino)uracil + NADP+  (cytosol)
   Genes: (bin_145_contig28_70424_71305_-) or (bin_145_contig28_70201_70413_-)

515. RXN-15140
   2'-deoxyadenosine + 2 hydroxyl radical -> 2-oxo-2'-deoxyadenosine + H2O  (cytosol)

516. RXN-19022
   γ-L-glutamyl 5-phosphate -> 5-oxo-L-proline + phosphate + H+  (cytosol)

517. RXN0-6525
   mutated tRNA + H2O -> a nucleoside 5'-monophosphate  (cytosol)
   Genes: (bin_145_contig21_32007_32351_+) or (bin_145_contig21_30566_31969_+)

518. Exoribonuclease II (3.1.13.1-RXN)
   RNase II degradation substrate mRNA + H2O -> a nucleoside 5'-monophosphate  (cytosol)
   Genes: (bin_145_contig21_32007_32351_+) or (bin_145_contig21_30566_31969_+)

519. RXN0-6524
   RNase II poly-A substrate mRNA + H2O -> RNase II substrate with no poly-A tail + AMP  (cytosol)
   Genes: (bin_145_contig21_32007_32351_+) or (bin_145_contig21_30566_31969_+)

520. RXN-18392
   2-dehydro-3-deoxy-D-octonate <-> 3-deoxy-α-D-manno-2-octulosonate  (cytosol)

521. RXN-19445
   2,3-dihydroxybenzoate + a holo-[EntB aryl-carrier protein] + ATP -> a 2,3-dihydroxybenzoyl-[EntB aryl-carrier protein] + AMP + diphosphate  (cytosol)
   Genes: (bin_145_contig20_13148_14056_+) or (bin_145_contig15_80658_82043_-) or (bin_145_contig20_14017_14775_+)

522. 1,2-epoxyphenylacetyl-CoA isomerase (misleading) (RXN0-6510)
   2-(1,2-epoxy-1,2-dihydrophenyl)acetyl-CoA <-> 2-oxepin-2(3H)-ylideneacetyl-CoA  (cytosol)
   Genes: bin_145_contig12_48017_48733_-

523. 3.4.21.92-RXN
   a protein + ATP + 2 H2O -> 2 a peptide + ADP + phosphate + 3 H+  (cytosol)
   Genes: bin_145_contig28_48753_49376_-

524. RXN-20868
   ATP [cytosol] + an oligomycin [cytosol] + H2O [cytosol] -> ADP [cytosol] + phosphate [cytosol] + an oligomycin [extracellular]
   Genes: bin_145_contig28_35577_37340_-

525. 3.4.21.92-RXN (3.4.21.53-RXN)
   a protein + H2O -> 2 a peptide + 2 H+  (cytosol)
   Genes: (bin_145_contig28_46709_46987_-) or (bin_145_contig28_46155_46715_-) or (bin_145_contig28_44670_46106_-)

526. 16S rRNA (adenine1518-N6/adenine1519-N6)-dimethyltransferase (RXN-11633)
   4 S-adenosyl-L-methionine + adenine1518/adenine1519 in 16S rRNA -> N6-dimethyladenine1518/N6-dimethyladenine1519in 16S rRNA + 4 S-adenosyl-L-homocysteine + 4 H+  (cytosol)
   Genes: bin_145_contig25_107854_108585_+

527. 3.4.11.1-RXN
   a peptide with an N-terminal Xaa-L-proline + H2O -> a proteinogenic amino acid + a peptide with an N-terminal L-proline + H+  (cytosol)
   Genes: (bin_145_contig16_34547_36058_-) or (bin_145_contig12_28251_28730_-) or (bin_145_contig12_27400_28218_-)

528. Pus9p (RXN-11842)
   a uridine32 in tRNA -> a pseudouridine32 in tRNA  (cytosol)
   Genes: bin_145_contig25_101438_102103_+

529. 3.4.11.1-RXN (3.4.11.9-RXN)
   a peptide with an N-terminal Xaa-L-proline + H2O -> a proteinogenic amino acid + a peptide with an N-terminal L-proline + H+  (cytosol)
   Genes: (bin_145_contig12_28251_28730_-) or (bin_145_contig12_27400_28218_-)

530. aminopeptidase (RXN0-5052)
   an aminopeptidase substrate + H2O -> a peptide + a proteinogenic amino acid + 2 H+  (cytosol)
   Genes: (bin_145_contig16_34547_36058_-) or (bin_145_contig14_142506_143669_-) or (bin_145_contig18_10689_10841_-) or (bin_145_contig4_726_1520_-) or (bin_145_contig12_27400_28218_-) or (bin_145_contig25_4264_5148_+) or (bin_145_contig18_9654_10397_-) or (bin_145_contig12_28251_28730_-)

531. RXN-22384
   ATP [cytosol] + a macrolide antibiotic [cytosol] + H2O [cytosol] <-> ADP [cytosol] + a macrolide antibiotic [extracellular] + phosphate [cytosol] + H+ [cytosol]
   Genes: bin_145_contig28_35577_37340_-

532. modification methylase (2.1.1.72-RXN)
   S-adenosyl-L-methionine + an adenine in DNA -> S-adenosyl-L-homocysteine + an N6-methyladenine in DNA + H+  (cytosol)
   Genes: (bin_145_contig24_33163_33873_-) or (bin_145_contig11_11994_12926_+)

533. rxn07846 (RXN0-5359)
   2 GTP -> cyclic di-3',5'-guanylate + 2 diphosphate  (cytosol)
   Genes: (bin_145_contig26_37894_38349_+) or (bin_145_contig26_36417_37913_+) or (bin_145_contig26_38327_38536_+)

534. 23S RNA PSI746 synthase (RXN-11843)
   uridine746 in 23S rRNA <-> a pseudouridine746 in 23S rRNA  (cytosol)
   Genes: bin_145_contig25_101438_102103_+

535. RXN-22383
   ATP [cytosol] + a penicillin [cytosol] + H2O [cytosol] <-> ADP [cytosol] + a penicillin [extracellular] + phosphate [cytosol] + H+ [cytosol]
   Genes: bin_145_contig28_35577_37340_-

536. RXN-18448
   ATP + 2-methylbutanoate + CoA -> diphosphate + AMP + (2S)-2-methylbutanoyl-CoA  (cytosol)
   Genes: bin_145_contig7_61593_63548_-

537. 8-OH-5dFl:NADPH oxidoreductase (RXN-12450)
   a reduced factor 420 + NADP+ <-> an oxidized factor 420 + NADPH + H+  (cytosol)
   Genes: (bin_145_contig18_77145_77300_-) or (bin_145_contig18_76602_77105_-)

538. Puromycin efflux  via ABC system (3.6.3.44-RXN)
   ATP [cytosol] + a xenobiotic [cytosol] + H2O [cytosol] -> ADP [cytosol] + phosphate [cytosol] + a xenobiotic [extracellular]
   Genes: bin_145_contig28_35577_37340_-

539. Xanthosine-5'-phosphate:ammonia ligase (AMP-forming) (GMP-SYN-NH3-RXN)
   XMP + ammonia + ATP <-> GMP + AMP + diphosphate + H+  (cytosol)

540. Inosine ribohydrolase (INOSINE-NUCLEOSIDASE-RXN)
   inosine + H2O -> D-ribofuranose + hypoxanthine  (cytosol)

541. hypoxanthine phosphoribosyltransferase (HYPOXANPRIBOSYLTRAN-RXN)
   hypoxanthine + 5-phospho-α-D-ribose 1-diphosphate -> IMP + diphosphate  (cytosol)
   Genes: (bin_145_contig6_44958_45416_+) or (bin_145_contig25_30205_30741_-)

542. 3-methyladenine DNA glycosylase I (RXN0-5189)
   an N3-methyladenine in DNA + H2O -> a DNA containing an apurinic/apyrimidinic site + 3-methyladenine  (cytosol)
   Genes: (bin_145_contig24_89048_89206_+) or (bin_145_contig24_88731_89021_+)

543. 23S rRNA (guanine1835-N2)-methyltransferase (RXN-11635)
   S-adenosyl-L-methionine + a guanine1835 in 23S rRNA -> S-adenosyl-L-homocysteine + an N2-methylguanine1835 in 23S rRNA + H+  (cytosol)
   Genes: (bin_145_contig25_209395_210258_-) or (bin_145_contig25_210270_210518_-)

544. nucleoside-triphosphatase (RXN-14024)
   a nucleoside triphosphate + 2 H2O -> a nucleoside 5'-monophosphate + 2 phosphate + 2 H+  (cytosol)
   Genes: bin_145_contig18_2455_2913_+

545. RXN-17518
   coproporphyrin III + Fe2+ -> Fe-coproporphyrin III + 2 H+  (cytosol)
   Genes: bin_145_contig28_13706_14665_-

546. RNase E (3.1.26.12-RXN)
   RNase E degradation substrate mRNA + H2O -> an mRNA fragment  (cytosol)
   Genes: (bin_145_contig18_49469_49678_+) or (bin_145_contig18_52645_52797_+) or (bin_145_contig18_49716_51965_+) or (bin_145_contig18_51992_52402_+)

547. RXN0-6523
   RNase G degradation substrate mRNA + H2O -> 2 an mRNA fragment  (cytosol)
   Genes: (bin_145_contig18_49469_49678_+) or (bin_145_contig18_52645_52797_+) or (bin_145_contig18_49716_51965_+) or (bin_145_contig18_51992_52402_+)

548. 8-oxo-dGDP phosphatase (RXN-14205)
   8-oxo-dGTP + 2 H2O -> 8-oxo-dGMP + 2 phosphate + 2 H+  (cytosol)
   Genes: bin_145_contig25_59541_59936_-